Pathway: Lipopolysaccharide biosynthesis - Pseudomonas ogarae F113
KEGG pathway pfe00540
Organism: Pseudomonas ogarae F113 (Prokaryotes > Bacteria > other Gammaproteobacteria > Pseudomonas)
The steps and any description are KEGG's general ones. This genome's genes are matched to them by orthology.
Class: Metabolism > Glycan biosynthesis and metabolism

Lipopolysaccharide (LPS) is the major component of the outer membrane of Gram-negative bacteria consisting of three domains: a hydrophobic anchor called lipid A, a non-repeating core oligosaccharide (OS) and a repetitive glycan polymer called O-antigen or O-polysaccharide (O-PS). The enzymes for the biosynthesis of lipid A are well conserved among Gram-negative bacterial species. The core OS connecting lipid A with O-antigen is divided into inner and outer parts. Five core types, K-12 and R1-R4, are identified in Escherichia coli, with the common inner part composed of Kdo (ketodeoxyoctulosonic acid) and Hep (heptose) residues and the outer part made of various sugar residues. O-antigen is the most variable part used for serotyping of pathogenic Escherichia coli, where about 170 types are known. All three domains are involved in toxicity, pathogenicity, antimicrobial resistance and other activities.

KDO2-lipid A biosynthesis, Raetz pathway, LpxL-LpxM type (module M00060, partly present)
1) UDP-N-acetyl-alpha-D-glucosamine => UDP-3-O-(3-hydroxytetradecanoyl)-N-acetylglucosamine. (3R)-3-Hydroxytetradecanoyl-[acyl-carrier protein] + UDP-N-acetyl-alpha-D-glucosamine <=> Acyl-carrier protein + UDP-3-O-(3-hydroxytetradecanoyl)-N-acetylglucosamine (R04567, EC 2.3.1.129). Catalysed by UDP-N-acetylglucosamine acyltransferase: lpxA (PSF113_1145).
2) UDP-3-O-(3-hydroxytetradecanoyl)-N-acetylglucosamine => UDP-3-O-(3-hydroxytetradecanoyl)-D-glucosamine. UDP-3-O-(3-hydroxytetradecanoyl)-N-acetylglucosamine + H2O <=> UDP-3-O-(3-hydroxytetradecanoyl)-D-glucosamine + Acetate (R04587, EC 3.5.1.108). Catalysed by UDP-3-O-[3-hydroxymyristoyl] N-acetylglucosamine deacetylase: lpxC (PSF113_4777).
3) UDP-3-O-(3-hydroxytetradecanoyl)-D-glucosamine => UDP-2,3-bis(3-hydroxytetradecanoyl)glucosamine. UDP-3-O-(3-hydroxytetradecanoyl)-D-glucosamine + (3R)-3-Hydroxytetradecanoyl-[acyl-carrier protein] <=> UDP-2,3-bis(3-hydroxytetradecanoyl)glucosamine + Acyl-carrier protein (R04550, EC 2.3.1.191). Catalysed by UDP-3-O-[3-hydroxymyristoyl] glucosamine N-acyltransferase: PSF113_1143.
4) UDP-2,3-bis(3-hydroxytetradecanoyl)glucosamine => Lipid X. UDP-2,3-bis(3-hydroxytetradecanoyl)glucosamine + H2O <=> UMP + Lipid X (R04549, EC 3.6.1.54). Catalysed by UDP-2,3-diacylglucosamine hydrolase: PSF113_1994.
5) UDP-2,3-bis(3-hydroxytetradecanoyl)glucosamine + Lipid X => Lipid A disaccharide. UDP-2,3-bis(3-hydroxytetradecanoyl)glucosamine + Lipid X <=> UDP + Lipid A disaccharide (R04606, EC 2.4.1.182). Catalysed by lipid-A-disaccharide synthase: PSF113_1146.
6) Lipid A disaccharide => 2,3,2'3'-Tetrakis(3-hydroxytetradecanoyl)-D-glucosaminyl-1,6-beta-D-glucosamine 1,4'-bisphosphate. ATP + Lipid A disaccharide <=> ADP + 2,3,2'3'-Tetrakis(3-hydroxytetradecanoyl)-D-glucosaminyl-1,6-beta-D-glucosamine 1,4'-bisphosphate (R04657, EC 2.7.1.130). Catalysed by tetraacyldisaccharide 4'-kinase: PSF113_4165.
7) 2,3,2'3'-Tetrakis(3-hydroxytetradecanoyl)-D-glucosaminyl-1,6-beta-D-glucosamine 1,4'-bisphosphate => 3-Deoxy-D-manno-octulosonyl-lipid IV(A). 2,3,2'3'-Tetrakis(3-hydroxytetradecanoyl)-D-glucosaminyl-1,6-beta-D-glucosamine 1,4'-bisphosphate + CMP-3-deoxy-D-manno-octulosonate <=> 3-Deoxy-D-manno-octulosonyl-lipid IV(A) + CMP (R04658, EC 2.4.99.12). Catalysed by 3-deoxy-D-manno-octulosonic-acid transferase: PSF113_0529.
8) 3-Deoxy-D-manno-octulosonyl-lipid IV(A) => KDO2-lipid IVA. 3-Deoxy-D-manno-octulosonyl-lipid IV(A) + CMP-3-deoxy-D-manno-octulosonate <=> KDO2-lipid IVA + CMP (R05074, EC 2.4.99.13). Catalysed by 3-deoxy-D-manno-octulosonic-acid transferase: PSF113_0529.
9) KDO2-lipid IVA => Lauroyl-KDO2-lipid IV(A). Dodecanoyl-[acyl-carrier protein] + KDO2-lipid IVA <=> Lauroyl-KDO2-lipid IV(A) + Acyl-carrier protein (R05146, EC 2.3.1.241). Catalysed by Kdo2-lipid IVA lauroyltransferase/acyltransferase: htrB (PSF113_0013).
10) Lauroyl-KDO2-lipid IV(A) => KDO2-lipid A. Reaction R05075. No gene is listed for this step.

Further reactions
- 1-Dephospho-KDO2-lipid A => 1-PEtN-KDO2-lipid A. Phosphatidylethanolamine + 1-Dephospho-KDO2-lipid A <=> Diacylglycerol + 1-PEtN-KDO2-lipid A (R12202, EC 2.7.8.43). Catalysed by lipid A ethanolaminephosphotransferase: PSF113_1443.
- Lipid IVB => Deacyl-lipid IVB. Lipid IVB + H2O <=> Deacyl-lipid IVB + (R)-3-Hydroxymyristic acid (R12198, EC 3.1.1.-). Catalysed by lipid A 3-O-deacylase: PSF113_4922.
- 2,3,2'3'-Tetrakis(3-hydroxytetradecanoyl)-D-glucosaminyl-1,6-beta-D-glucosamine 1,4'-bisphosphate => Deacyl-lipid IVA. 2,3,2'3'-Tetrakis(3-hydroxytetradecanoyl)-D-glucosaminyl-1,6-beta-D-glucosamine 1,4'-bisphosphate + H2O <=> Deacyl-lipid IVA + (R)-3-Hydroxymyristic acid (R12199, EC 3.1.1.-). Catalysed by lipid A 3-O-deacylase: PSF113_4922.
- KDO2-lipid A => KDO2-lipid A 1-(2-aminoethyl diphosphate). Phosphatidylethanolamine + KDO2-lipid A <=> Diacylglycerol + KDO2-lipid A 1-(2-aminoethyl diphosphate) (R11555, EC 2.7.8.43). Catalysed by lipid A ethanolaminephosphotransferase: PSF113_1443.
- KDO2-lipid A 1-(2-aminoethyl diphosphate) => KDO2-lipid A 1,4'-bis(2-aminoethyl diphosphate). Phosphatidylethanolamine + KDO2-lipid A 1-(2-aminoethyl diphosphate) <=> Diacylglycerol + KDO2-lipid A 1,4'-bis(2-aminoethyl diphosphate) (R11557, EC 2.7.8.43). Catalysed by lipid A ethanolaminephosphotransferase: PSF113_1443.
- KDO2-lipid A => (S)-2-Hydroxymyristate-modified lipid A. KDO2-lipid A + 2-Oxoglutarate + Oxygen <=> (S)-2-Hydroxymyristate-modified lipid A + Succinate + CO2 (R12210, EC 1.14.11.-). Catalysed by beta-hydroxylase: PSF113_1467, lpxO (PSF113_2697).
- Octadecanoyl-[acyl-carrier protein] + H. pylori KDO2-lipid IVA <=> Stearoyl-KDO2-lipid IVA + Acyl-carrier protein (R12193, EC 2.3.1.-). Catalysed by Kdo2-lipid IVA lauroyltransferase/acyltransferase: htrB.
- 3-Deoxy-D-manno-octulosonyl-lipid IV(A) + CMP-3-deoxy-D-manno-octulosonate <=> Di[3-deoxy-D-manno-octulosonyl]-lipid IV(A) + CMP (R06285, EC 2.4.99.13). Catalysed by 3-deoxy-D-manno-octulosonic-acid transferase: PSF113_0529.

Other genes on the map
- PSF113_4341: Lipid
- PSF113_0505: Lipopolysaccharide heptosyltransferase I [K02841; EC 2.4.99.23]
- PSF113_0504: ADP-heptose-lipooligosaccharide heptosyltransferase II [K02843; EC 2.4.99.24]
- waaP (PSF113_0507): WaaP [K02848; EC 2.7.1.235]
- PSF113_2671: putative membrane protein [K19353; EC 2.7.8.-]
- PSF113_0506: UDP-glucose:(heptosyl) LPS alpha1,3-glucosyltransferase WaaG [K02844; EC 2.4.1.-]
